AGORA2 Streptococcus pneumoniae 8190 05: Methionine and cysteine metabolism
Organism: Streptococcus pneumoniae 8190 05
20 reactions and 21 genes.

1. Methyltransferase, EC 2.1.1.-
   5 Methyltetrahydropteroyltri L glutamate + S-Adenosyl-L-homocysteine + H+ <=> S-Adenosyl-L-methionine + Tetrahydropteroyltri L glutamate  (cytosol)
   Genes: CN32_RS06005

2. S-adenosylhomocysteine nucleosidase reversible, EC 3.2.2.9
   S-Adenosyl-L-homocysteine + H2O <=> Adenine + S-Ribosyl-L-homocysteine  (cytosol)
   Genes: CN32_RS07875 and CN32_RS07875

3. S-ribosylhomocysteine cleavage enzyme, EC 4.4.1.21
   S-Ribosyl-L-homocysteine => 4,5-dihydroxy-2,3-pentanedione + L-homocysteine  (cytosol)
   Genes: CN32_RS04975

4. O-Acetyl-L-homoserine acetate-lyase, EC 2.5.1.49
   O-Acetyl-L-homoserine + Reduced thioredoxin + thiosulfate(2-) <=> Acetate + H+ + L-homocysteine + Sulfite + Oxidized thioredoxin  (cytosol)
   Genes: CN32_RS14590

5. cysteine synthase (Thiosulfate), EC 2.5.1.47
   O-Acetyl-L-serine + Reduced thioredoxin + thiosulfate(2-) <=> Acetate + L-cysteine + H+ + Sulfite + Oxidized thioredoxin  (cytosol)
   Genes: CN32_RS13670

6. Cysteine Desulfhydrase, EC 4.4.1.1
   L-cysteine + H2O => Hydrogen sulfide + Ammonium + Pyruvate  (cytosol)
   Genes: CN32_RS06395

7. O-acetylhomoserine (thiol)-lyase, EC 2.5.1.49
   O-Acetyl-L-homoserine + Hydrogen sulfide => Acetate + H+ + L-homocysteine  (cytosol)
   Genes: 760867.3.1156.peg or 760867.3.1157.peg

8. Cystathionine Beta-Synthase, EC 4.2.1.22
   L-homocysteine + L-serine => L-cystathionine + H2O  (cytosol)
   Genes: 760867.3.2122_5.peg

9. cystathionine b-lyase, EC 4.4.1.8
   L-cystathionine + H2O => L-homocysteine + Ammonium + Pyruvate  (cytosol)
   Genes: 760867.3.660_18.peg

10. 5 methyltetrahydropteroyltriglutamate homocysteine S methyltransferase, EC 2.1.1.14
   5 Methyltetrahydropteroyltri L glutamate + L-homocysteine => L-methionine + Tetrahydropteroyltri L glutamate  (cytosol)
   Genes: 760867.3.575_18.peg

11. Methionine Adenosyltransferase, EC 2.5.1.6
   ATP + H2O + L-methionine => S-Adenosyl-L-methionine + phosphate + Diphosphate  (cytosol)
   Genes: CN32_RS06790

12. L-methionine-S-oxide reductase, reversible, EC 1.8.4.13, 1.8.4.14
   L-Methionine Sulfoxide + Reduced thioredoxin <=> H2O + L-methionine + Oxidized thioredoxin  (cytosol)
   Genes: CN32_RS06330 or CN32_RS09290

13. O-succinylhomoserine lyase reversible, EC 4.2.99.9
   L-cysteine + O-Succinyl-L-homoserine <=> L-cystathionine + H+ + Succinate  (cytosol)
   Genes: CN32_RS10065

14. cysteine synthase, EC 2.5.1.47
   O-Acetyl-L-serine + Hydrogen sulfide => Acetate + L-cysteine + H+  (cytosol)
   Genes: 760867.3.2122_5.peg

15. O-Acetyl-L-homoserine succinate-lyase (adding cysteine), EC 2.5.1.48
   O-Acetyl-L-homoserine + L-cysteine => Acetate + L-cystathionine + H+  (cytosol)
   Genes: 760867.3.1416.peg

16. O-succinylhomoserine lyase (H2S), irreversible, EC 4.2.99.9
   Hydrogen sulfide + O-Succinyl-L-homoserine => H+ + L-homocysteine + Succinate  (cytosol)
   Genes: CN32_RS14590

17. homoserine O-succinyltransferase, EC 2.3.1.46
   L-homoserine + Succinyl-CoA => CoA + O-Succinyl-L-homoserine  (cytosol)
   Genes: 760867.3.1469.peg

18. O-succinylhomoserine lyase (elimination)
   H2O + O-Succinyl-L-homoserine => 2-Oxobutanoate + H+ + Ammonium + Succinate  (cytosol)
   Genes: CN32_RS10065

19. Serine acetyltransferase (EC 2.3.1.30)
   Acetyl-CoA + L-serine => O-Acetyl-L-serine + CoA  (cytosol)
   Genes: 760867.3.2003_3.peg or 760867.3.578_1.peg

20. L-Serine Ammonia-Lyase Ec:4.3.1.17
   L-serine => Ammonium + Pyruvate  (cytosol)
   Genes: CN32_RS03895 and CN32_RS03890